# Metabolic pathways - Natronoglycomyces albus (part 2 of 6)
KEGG pathway nav01100
Organism: Natronoglycomyces albus (Prokaryotes > Bacteria > Actinomycetota > Natronoglycomyces)
The steps and any description are KEGG's general ones. This genome's genes are matched to them by orthology.

Ornithine biosynthesis, glutamate => ornithine (module M00028, complete in this genome):
(4) N-Acetyl-L-glutamate 5-semialdehyde <=> N-Acetylornithine. N-Acetylornithine + 2-Oxoglutarate <=> N-Acetyl-L-glutamate 5-semialdehyde + L-Glutamate (R02283, EC 2.6.1.11). Catalysed by acetylornithine/N-succinyldiaminopimelate aminotransferase: JQS30_09835.
(5) N-Acetylornithine <=> L-Ornithine. N-Acetylornithine + H2O <=> Acetate + L-Ornithine (R00669, EC 3.5.1.16). Catalysed by acetylornithine deacetylase: JQS30_10080, JQS30_15770. Alternatively: N-Acetylornithine + L-Glutamate <=> L-Ornithine + N-Acetyl-L-glutamate (R02282, EC 2.3.1.35). Catalysed by glutamate N-acetyltransferase / amino-acid N-acetyltransferase: argJ.

Glyoxylate cycle (module M00012, complete in this genome):
(1) Acetyl-CoA + Oxaloacetate <=> Citrate. Reaction R00351 (JQS30_00245, JQS30_09575, JQS30_10025), as in step 1 of module M00009.
(2) Citrate <=> cis-Aconitate. Reaction R01325 (acnA), as in step 2 of module M00009.
(3) cis-Aconitate <=> Isocitrate. Reaction R01900 (acnA), as in step 2 of module M00009.
(4) Isocitrate <=> Glyoxylate. Isocitrate <=> Succinate + Glyoxylate (R00479, EC 4.1.3.1). Catalysed by isocitrate/methylisocitrate lyase: aceA.
(5) Acetyl-CoA + Glyoxylate <=> (S)-Malate. (S)-Malate + CoA <=> Acetyl-CoA + H2O + Glyoxylate (R00472, EC 2.3.3.9). Catalysed by malate synthase: JQS30_00895.
(6) (S)-Malate <=> Oxaloacetate. Reaction R00342 (mdh), as in step 10 of module M00009.

Threonine biosynthesis, aspartate => homoserine => threonine (module M00018, complete in this genome):
(1) L-Aspartate <=> 4-Phospho-L-aspartate. Reaction R00480 (JQS30_13820), as in step 1 of module M00016.
(2) 4-Phospho-L-aspartate <=> L-Aspartate 4-semialdehyde. Reaction R02291 (JQS30_13815), as in step 2 of module M00016.
(3) L-Aspartate 4-semialdehyde <=> L-Homoserine. L-Homoserine + NAD+ <=> L-Aspartate 4-semialdehyde + NADH + H+ (R01773, EC 1.1.1.3). Catalysed by homoserine dehydrogenase: JQS30_04350. Alternatively: L-Homoserine + NADP+ <=> L-Aspartate 4-semialdehyde + NADPH + H+ (R01775, EC 1.1.1.3). Catalysed by homoserine dehydrogenase: JQS30_04350.
(4) L-Homoserine <=> O-Phospho-L-homoserine. ATP + L-Homoserine <=> ADP + O-Phospho-L-homoserine (R01771, EC 2.7.1.39). Catalysed by homoserine kinase: JQS30_04365.
(5) O-Phospho-L-homoserine <=> L-Threonine. O-Phospho-L-homoserine + H2O <=> L-Threonine + Orthophosphate (R01466, EC 4.2.3.1). Catalysed by threonine synthase: JQS30_01305, JQS30_04355.

Pyrimidine deoxyribonucleotide biosynthesis, UDP => dTTP (module M00938, complete in this genome):
(1) UDP <=> dUDP. Reaction R02018 (JQS30_02320, JQS30_05515, JQS30_02315), as in step 7 of module M00053.
(2) dUDP <=> dUTP. Reaction R02331 (ndk), as in step 8 of module M00053.
(3) dUTP <=> dUMP. dUTP + H2O <=> dUMP + Diphosphate (R02100, EC 3.6.1.23). Catalysed by dUTP diphosphatase: dut (JQS30_05645).
(4) dUMP <=> dTMP. 5,10-Methylenetetrahydrofolate + dUMP + NADPH + H+ <=> Tetrahydrofolate + dTMP + NADP+ (R06613, EC 2.1.1.148). Catalysed by thymidylate synthase (FAD): JQS30_10930.
(5) dTMP <=> dTDP. ATP + dTMP <=> ADP + dTDP (R02094, EC 2.7.4.9). Catalysed by dTMP kinase: tmk (JQS30_01790), tmk (JQS30_12865), tmk (JQS30_15785).
(6) dTDP <=> dTTP. ATP + dTDP <=> ADP + dTTP (R02093, EC 2.7.4.6). Catalysed by nucleoside-diphosphate kinase: ndk.

Menaquinone biosynthesis, futalosine pathway (module M00930, complete in this genome):
(1) Chorismate <=> 3-[(1-Carboxyvinyl)oxy]benzoate. Chorismate <=> 3-[(1-Carboxyvinyl)oxy]benzoate + H2O (R10666, EC 4.2.1.151). Catalysed by chorismate dehydratase: JQS30_01990.
(2) 3-[(1-Carboxyvinyl)oxy]benzoate <=> 6-Amino-6-deoxyfutalosine. S-Adenosyl-L-methionine + 3-[(1-Carboxyvinyl)oxy]benzoate + H2O <=> 6-Amino-6-deoxyfutalosine + L-Methionine + HCO3- (R10667, EC 2.5.1.120). Catalysed by aminodeoxyfutalosine synthase: mqnE (JQS30_01965).
(3) 6-Amino-6-deoxyfutalosine <=> Futalosine. 6-Amino-6-deoxyfutalosine + H2O <=> Futalosine + Ammonia (R10695, EC 3.5.4.40). Catalysed by aminodeoxyfutalosine deaminase: JQS30_02625.
(4) Futalosine <=> Dehypoxanthine futalosine. Futalosine + H2O <=> Dehypoxanthine futalosine + Hypoxanthine (R08587, EC 3.2.2.26). Catalysed by futalosine hydrolase: mqnB (JQS30_00550).
(5) Dehypoxanthine futalosine <=> Cyclic dehypoxanthine futalosine. Dehypoxanthine futalosine + S-Adenosyl-L-methionine <=> Cyclic dehypoxanthine futalosine + 5'-Deoxyadenosine + L-Methionine (R08588, EC 1.21.98.1). Catalysed by cyclic dehypoxanthinyl futalosine synthase: mqnC (JQS30_02000).
(6) Cyclic dehypoxanthine futalosine <=> 1,4-Dihydroxy-6-naphthoate. Cyclic dehypoxanthine futalosine <=> 1,4-Dihydroxy-6-naphthoate + Glycerone (R08589, EC 4.1.99.29). Catalysed by 5,8-dihydroxy-2-naphthoate synthase: JQS30_00555.

Ornithine-ammonia cycle (module M00978, complete in this genome):
(1) Ammonia <=> L-Glutamine. ATP + L-Glutamate + Ammonia <=> ADP + Orthophosphate + L-Glutamine (R00253, EC 6.3.1.2). Catalysed by glutamine synthetase: glnA (JQS30_05130), JQS30_05910.
(2) L-Glutamine <=> Carbamoyl phosphate. 2 ATP + L-Glutamine + HCO3- + H2O <=> 2 ADP + Orthophosphate + L-Glutamate + Carbamoyl phosphate (R00575, EC 6.3.5.5). Catalysed by carbamoyl-phosphate synthase large subunit: carB (JQS30_06890); carbamoyl-phosphate synthase small subunit: carA (JQS30_06885).
(3) Carbamoyl phosphate <=> L-Citrulline. Carbamoyl phosphate + L-Ornithine <=> Orthophosphate + L-Citrulline (R01398, EC 2.1.3.3). Catalysed by ornithine carbamoyltransferase: argF (JQS30_09830), JQS30_12650.
(4) L-Citrulline <=> N-(L-Arginino)succinate. ATP + L-Citrulline + L-Aspartate <=> AMP + Diphosphate + N-(L-Arginino)succinate (R01954, EC 6.3.4.5). Catalysed by argininosuccinate synthase: JQS30_09820.
(5) N-(L-Arginino)succinate <=> L-Arginine. N-(L-Arginino)succinate <=> Fumarate + L-Arginine (R01086, EC 4.3.2.1). Catalysed by argininosuccinate lyase: argH (JQS30_09815).
(6) L-Arginine <=> CO2 + Ammonia. L-Arginine + 2 H2O <=> L-Ornithine + CO2 + 2 Ammonia (R13308, EC 3.5.3.27). Catalysed by arginine dihydrolase: JQS30_00430.

Guanine ribonucleotide biosynthesis, IMP => GDP,GTP (module M00050, complete in this genome):
(1) IMP <=> Xanthosine 5'-phosphate. IMP + NAD+ + H2O <=> Xanthosine 5'-phosphate + NADH + H+ (R01130, EC 1.1.1.205). Catalysed by IMP dehydrogenase: JQS30_03750, JQS30_13425, guaB (JQS30_13430).
(2) Xanthosine 5'-phosphate <=> GMP. ATP + Xanthosine 5'-phosphate + Ammonia <=> AMP + Diphosphate + GMP (R01230, EC 6.3.5.2). Catalysed by GMP synthase (glutamine-hydrolysing): guaA (JQS30_13410). Alternatively: ATP + Xanthosine 5'-phosphate + L-Glutamine + H2O <=> AMP + Diphosphate + GMP + L-Glutamate (R01231, EC 6.3.5.2). Catalysed by GMP synthase (glutamine-hydrolysing): guaA.
(3) GMP <=> GDP. ATP + GMP <=> ADP + GDP (R00332, EC 2.7.4.8). Catalysed by guanylate kinase: gmk (JQS30_06910).
(4) GDP <=> GTP. ATP + GDP <=> ADP + GTP (R00330, EC 2.7.4.6). Catalysed by nucleoside-diphosphate kinase: ndk.

Pyrimidine ribonucleotide biosynthesis, UMP => UDP/UTP,CDP/CTP (module M00052, complete in this genome):
(1) UMP <=> UDP. ATP + UMP <=> ADP + UDP (R00158, EC 2.7.4.22). Catalysed by uridylate kinase: JQS30_04730.
(2) UDP <=> UTP. ATP + UDP <=> ADP + UTP (R00156, EC 2.7.4.6). Catalysed by nucleoside-diphosphate kinase: ndk.
(3) UTP <=> CTP. ATP + UTP + Ammonia <=> ADP + Orthophosphate + CTP (R00571, EC 6.3.4.2). Catalysed by CTP synthase: JQS30_08755. Alternatively: ATP + UTP + L-Glutamine + H2O <=> ADP + Orthophosphate + CTP + L-Glutamate (R00573, EC 6.3.4.2). Catalysed by CTP synthase: JQS30_08755.
(4) CTP <=> CDP. ATP + CDP <=> ADP + CTP (R00570, EC 2.7.4.6). Catalysed by nucleoside-diphosphate kinase: ndk.

Ectoine biosynthesis, aspartate => ectoine (module M00033, complete in this genome):
(1) L-Aspartate <=> 4-Phospho-L-aspartate. Reaction R00480 (JQS30_13820), as in step 1 of module M00016.
(2) 4-Phospho-L-aspartate <=> L-Aspartate 4-semialdehyde. Reaction R02291 (JQS30_13815), as in step 2 of module M00016.
(3) L-Aspartate 4-semialdehyde <=> L-2,4-Diaminobutanoate. L-Glutamate + L-Aspartate 4-semialdehyde <=> 2-Oxoglutarate + L-2,4-Diaminobutanoate (R06977, EC 2.6.1.76). Catalysed by diaminobutyrate-2-oxoglutarate transaminase: ectB (JQS30_12460).
(4) L-2,4-Diaminobutanoate <=> N(gamma)-Acetyldiaminobutyrate. L-2,4-Diaminobutanoate + Acetyl-CoA <=> N(gamma)-Acetyldiaminobutyrate + CoA (R06978, EC 2.3.1.178). Catalysed by L-2,4-diaminobutyric acid acetyltransferase: ectA (JQS30_12465).
(5) N(gamma)-Acetyldiaminobutyrate <=> Ectoine. N(gamma)-Acetyldiaminobutyrate <=> H2O + Ectoine (R06979, EC 4.2.1.108). Catalysed by L-ectoine synthase: JQS30_12455.

NAD biosynthesis, aspartate => quinolinate => NAD (module M00115, complete in this genome):
(1) L-Aspartate <=> Iminoaspartate. L-Aspartate + Oxygen <=> Iminoaspartate + Hydrogen peroxide (R00481, EC 1.4.3.16). Catalysed by L-aspartate oxidase: JQS30_15460.
(2) Iminoaspartate <=> Quinolinate. Quinolinate + 2 H2O + Orthophosphate <=> Iminoaspartate + Glycerone phosphate (R04292, EC 2.5.1.72). Catalysed by quinolinate synthase: nadA (JQS30_05840).
(3) Quinolinate <=> Nicotinate D-ribonucleotide. Nicotinate D-ribonucleotide + Diphosphate + CO2 <=> Quinolinate + 5-Phospho-alpha-D-ribose 1-diphosphate (R03348, EC 2.4.2.19). Catalysed by nicotinate-nucleotide pyrophosphorylase (carboxylating): nadC (JQS30_15455).
(4) Nicotinate D-ribonucleotide <=> Deamino-NAD+. ATP + Nicotinate D-ribonucleotide <=> Diphosphate + Deamino-NAD+ (R03005, EC 2.7.7.18). Catalysed by nicotinate-nucleotide adenylyltransferase: JQS30_11930.
(5) Deamino-NAD+ <=> NAD+. ATP + Deamino-NAD+ + L-Glutamine + H2O <=> AMP + Diphosphate + NAD+ + L-Glutamate (R00257, EC 6.3.5.1). Catalysed by NAD+ synthase (glutamine-hydrolysing): JQS30_05895.

Coenzyme A biosynthesis, pantothenate => CoA (module M00120, complete in this genome):
(1) Pantothenate <=> D-4'-Phosphopantothenate. ATP + Pantothenate <=> ADP + D-4'-Phosphopantothenate (R03018, EC 2.7.1.33). Catalysed by type III pantothenate kinase: JQS30_15450.
(2) D-4'-Phosphopantothenate <=> (R)-4'-Phosphopantothenoyl-L-cysteine. CTP + D-4'-Phosphopantothenate + L-Cysteine <=> CMP + Diphosphate + (R)-4'-Phosphopantothenoyl-L-cysteine (R04231, EC 6.3.2.5). Catalysed by phosphopantothenoylcysteine decarboxylase / phosphopantothenate---cysteine ligase: coaBC (JQS30_06920).
(3) (R)-4'-Phosphopantothenoyl-L-cysteine <=> Pantetheine 4'-phosphate. (R)-4'-Phosphopantothenoyl-L-cysteine <=> Pantetheine 4'-phosphate + CO2 (R03269, EC 4.1.1.36). Catalysed by phosphopantothenoylcysteine decarboxylase / phosphopantothenate---cysteine ligase: coaBC.
(4) Pantetheine 4'-phosphate <=> Dephospho-CoA. ATP + Pantetheine 4'-phosphate <=> Diphosphate + Dephospho-CoA (R03035, EC 2.7.7.3). Catalysed by pantetheine-phosphate adenylyltransferase: coaD (JQS30_04550).
(5) Dephospho-CoA <=> CoA. ATP + Dephospho-CoA <=> ADP + CoA (R00130, EC 2.7.1.24). Catalysed by dephospho-CoA kinase: JQS30_08890.

Biotin biosynthesis, pimeloyl-ACP/CoA => biotin (module M00123, complete in this genome):
(1) Pimeloyl-[acyl-carrier protein] <=> 8-Amino-7-oxononanoate. Pimeloyl-[acyl-carrier protein] + L-Alanine <=> 8-Amino-7-oxononanoate + Acyl-carrier protein + CO2 (R10124, EC 2.3.1.47). Catalysed by 8-amino-7-oxononanoate synthase: JQS30_05180.
(2) New starting compound: Pimeloyl-CoA <=> 8-Amino-7-oxononanoate. Pimeloyl-CoA + L-Alanine <=> 8-Amino-7-oxononanoate + CoA + CO2 (R03210, EC 2.3.1.47). Catalysed by 8-amino-7-oxononanoate synthase: JQS30_05180.
(3) 8-Amino-7-oxononanoate <=> 7,8-Diaminononanoate. S-Adenosyl-L-methionine + 8-Amino-7-oxononanoate <=> S-Adenosyl-4-methylthio-2-oxobutanoate + 7,8-Diaminononanoate (R03231, EC 2.6.1.62). Catalysed by adenosylmethionine---8-amino-7-oxononanoate aminotransferase: bioA (JQS30_05175).
(4) 7,8-Diaminononanoate <=> Dethiobiotin. ATP + 7,8-Diaminononanoate + CO2 <=> ADP + Orthophosphate + Dethiobiotin (R03182, EC 6.3.3.3). Catalysed by dethiobiotin synthetase: bioD (JQS30_05185).
(5) Dethiobiotin <=> Biotin. Dethiobiotin + Sulfur donor + 2 S-Adenosyl-L-methionine + 2 e- + 2 H+ <=> Biotin + 2 L-Methionine + 2 5'-Deoxyadenosine (R01078, EC 2.8.1.6). Catalysed by biotin synthase: bioB (JQS30_08850).

Methionine degradation (module M00035, complete in this genome):
(1) L-Methionine <=> S-Adenosyl-L-methionine. Orthophosphate + Diphosphate + S-Adenosyl-L-methionine <=> ATP + L-Methionine + H2O (R00177, EC 2.5.1.6). Catalysed by S-adenosylmethionine synthetase: JQS30_06925.
(2) S-Adenosyl-L-methionine <=> S-Adenosyl-L-homocysteine. S-Adenosyl-L-methionine + DNA cytosine <=> S-Adenosyl-L-homocysteine + 5-Methylcytosine in DNA (R04858, EC 2.1.1.37). Catalysed by DNA (cytosine-5)-methyltransferase 1: dcm (JQS30_09030).
(3) S-Adenosyl-L-homocysteine <=> L-Homocysteine. S-Adenosyl-L-homocysteine + H2O <=> Adenosine + L-Homocysteine (R00192, EC 3.13.2.1). Catalysed by adenosylhomocysteinase: JQS30_02910.
(4) L-Serine + L-Homocysteine <=> L-Cystathionine. L-Serine + L-Homocysteine <=> L-Cystathionine + H2O (R01290, EC 4.2.1.22). Catalysed by cystathionine beta-synthase: JQS30_13010.

Adenine ribonucleotide biosynthesis, IMP => ADP,ATP (module M00049, complete in this genome):
(1) IMP <=> N6-(1,2-Dicarboxyethyl)-AMP. GTP + IMP + L-Aspartate <=> GDP + Orthophosphate + N6-(1,2-Dicarboxyethyl)-AMP (R01135, EC 6.3.4.4). Catalysed by adenylosuccinate synthase: JQS30_16330.
(2) N6-(1,2-Dicarboxyethyl)-AMP <=> AMP. N6-(1,2-Dicarboxyethyl)-AMP <=> Fumarate + AMP (R01083, EC 4.3.2.2). Catalysed by adenylosuccinate lyase: JQS30_16495.
(3) AMP <=> ADP. ATP + AMP <=> 2 ADP (R00127, EC 2.7.4.3). Catalysed by adenylate kinase: JQS30_12155.
(4) ADP <=> ATP. ATP + NDP <=> ADP + Nucleoside triphosphate (R00331, EC 2.7.4.6). Catalysed by nucleoside-diphosphate kinase: ndk.

Glycine cleavage system (module M00621, complete in this genome):
(1) Glycine + Lipoylprotein <=> [Protein]-S8-aminomethyldihydrolipoyllysine + CO2 (R03425, EC 1.4.4.2). Catalysed by glycine cleavage system P protein (glycine dehydrogenase): gcvP (JQS30_08080).
(2) [Protein]-S8-aminomethyldihydrolipoyllysine + Tetrahydrofolate <=> Dihydrolipoylprotein + 5,10-Methylenetetrahydrofolate + Ammonia (R04125, EC 2.1.2.10). Catalysed by glycine cleavage system T protein (aminomethyltransferase): gcvT (JQS30_05450).
(3) Dihydrolipoylprotein <=> Lipoylprotein. Dihydrolipoylprotein + NAD+ <=> Lipoylprotein + NADH + H+ (R03815, EC 1.8.1.4). Catalysed by dihydrolipoyl dehydrogenase: lpdA.
(4) From the substrate of step 2: Glycine + Tetrahydrofolate <=> Ammonia + 5,10-Methylenetetrahydrofolate. Glycine + Tetrahydrofolate + NAD+ <=> 5,10-Methylenetetrahydrofolate + Ammonia + CO2 + NADH + H+ (R01221, EC 1.4.1.27). Catalysed by glycine cleavage system P protein (glycine dehydrogenase): gcvP; dihydrolipoyl dehydrogenase: lpdA; glycine cleavage system T protein (aminomethyltransferase): gcvT; glycine cleavage system H protein: gcvH (JQS30_08100).

Leucine biosynthesis, 2-oxoisovalerate => 2-oxoisocaproate (module M00432, complete in this genome):
(1) 3-Methyl-2-oxobutanoic acid + Acetyl-CoA <=> alpha-Isopropylmalate. alpha-Isopropylmalate + CoA <=> Acetyl-CoA + 3-Methyl-2-oxobutanoic acid + H2O (R01213, EC 2.3.3.13). Catalysed by 2-isopropylmalate synthase: leuA (JQS30_13835).
(2) alpha-Isopropylmalate => (2R,3S)-3-Isopropylmalate. alpha-Isopropylmalate <=> 2-Isopropylmaleate + H2O (R03968, EC 4.2.1.33). Catalysed by 3-isopropylmalate/(R)-2-methylmalate dehydratase large subunit: leuC (JQS30_04080); 3-isopropylmalate/(R)-2-methylmalate dehydratase small subunit: leuD (JQS30_04085). Then: (2R,3S)-3-Isopropylmalate <=> 2-Isopropylmaleate + H2O (R04001, EC 4.2.1.33). Catalysed by 3-isopropylmalate/(R)-2-methylmalate dehydratase large subunit: leuC; 3-isopropylmalate/(R)-2-methylmalate dehydratase small subunit: leuD.
(3) (2R,3S)-3-Isopropylmalate <=> 4-Methyl-2-oxopentanoate. (2R,3S)-3-Isopropylmalate + NAD+ <=> (2S)-2-Isopropyl-3-oxosuccinate + NADH + H+ (R04426, EC 1.1.1.85). Catalysed by 3-isopropylmalate dehydrogenase: JQS30_08675. Then: 4-Methyl-2-oxopentanoate + CO2 <=> (2S)-2-Isopropyl-3-oxosuccinate (R01652). Non-enzymatic.

Fatty acid biosynthesis, initiation (module M00082, complete in this genome):
(1) Acetyl-CoA <=> Malonyl-CoA. ATP + Acetyl-CoA + HCO3- <=> ADP + Orthophosphate + Malonyl-CoA (R00742, EC 6.4.1.2). Catalysed by acetyl-CoA carboxylase biotin carboxyl carrier protein: JQS30_11670; acetyl-CoA/propionyl-CoA/long-chain acyl-CoA carboxylase, biotin carboxylase, biotin carboxyl carrier protein: JQS30_14735; acetyl-CoA/propionyl-CoA carboxylase carboxyl transferase subunit: JQS30_10390.
(2) Malonyl-CoA <=> Malonyl-[acyl-carrier protein]. Malonyl-CoA + Acyl-carrier protein <=> CoA + Malonyl-[acyl-carrier protein] (R01626, EC 2.3.1.39). Catalysed by [acyl-carrier-protein] S-malonyltransferase: JQS30_10370.
(3) From the substrate of step 1: Acetyl-CoA <=> Acetyl-[acyl-carrier protein]. Reaction R01624. No gene is listed for this step.
(4) Acetyl-[acyl-carrier protein] + Malonyl-[acyl-carrier protein] <=> Acetoacetyl-[acp]. Acetyl-[acyl-carrier protein] + Malonyl-[acyl-carrier protein] <=> Acetoacetyl-[acp] + CO2 + Acyl-carrier protein (R04355, EC 2.3.1.179). Catalysed by 3-oxoacyl-[acyl-carrier-protein] synthase II: JQS30_06215, JQS30_10385.
* Alternative to steps 3-4: Acetyl-CoA + Malonyl-[acyl-carrier protein] <=> Acetoacetyl-[acp]. Acetyl-CoA + Malonyl-[acyl-carrier protein] <=> Acetoacetyl-[acp] + CoA + CO2 (R10707, EC 2.3.1.180). Catalysed by 3-oxoacyl-[acyl-carrier-protein] synthase III: JQS30_08355, JQS30_10375.

Lipoic acid biosynthesis, plants and bacteria, octanoyl-ACP => dihydrolipoyl-E2/H (module M00881, complete in this genome):
(1) Octanoyl-[acp] <=> [Lipoyl-carrier protein E2]-N6-octanoyl-L-lysine. Octanoyl-[acp] + Lipoyl-carrier protein E2 <=> [Lipoyl-carrier protein E2]-N6-octanoyl-L-lysine + Acyl-carrier protein (R12427, EC 2.3.1.181). Catalysed by lipoyl(octanoyl) transferase: lipB (JQS30_10750).
(2) [Lipoyl-carrier protein E2]-N6-octanoyl-L-lysine <=> Enzyme N6-(dihydrolipoyl)lysine. [Lipoyl-carrier protein E2]-N6-octanoyl-L-lysine + [Fe-S] cluster scaffold protein carrying a [4Fe-4S]2+ cluster + 2 S-Adenosyl-L-methionine + 2 Reduced [2Fe-2S] ferredoxin + 8 H+ <=> Enzyme N6-(dihydrolipoyl)lysine + [Fe-S] cluster scaffold protein + 2 Hydrogen sulfide + 4 Fe2+ + 2 L-Methionine + 2 5'-Deoxyadenosine + 2 Oxidized [2Fe-2S] ferredoxin (R12423, EC 2.8.1.8). Catalysed by lipoyl synthase: lipA (JQS30_10405).
(3) From the substrate of step 1: Octanoyl-[acp] <=> [Glycine cleavage system H]-N6-octanoyl-L-lysine. Octanoyl-[acp] + Glycine cleavage system H <=> [Glycine cleavage system H]-N6-octanoyl-L-lysine + Acyl-carrier protein (R12428, EC 2.3.1.181). Catalysed by lipoyl(octanoyl) transferase: lipB.
(4) [Glycine cleavage system H]-N6-octanoyl-L-lysine <=> Dihydrolipoylprotein. [Glycine cleavage system H]-N6-octanoyl-L-lysine + [Fe-S] cluster scaffold protein carrying a [4Fe-4S]2+ cluster + 2 S-Adenosyl-L-methionine + 2 Reduced [2Fe-2S] ferredoxin + 8 H+ <=> Dihydrolipoylprotein + [Fe-S] cluster scaffold protein + 2 Hydrogen sulfide + 4 Fe2+ + 2 L-Methionine + 2 5'-Deoxyadenosine + 2 Oxidized [2Fe-2S] ferredoxin (R12424, EC 2.8.1.8). Catalysed by lipoyl synthase: lipA.

Proline metabolism (module M00972, complete in this genome):
(1) L-Ornithine <=> L-Glutamate 5-semialdehyde. L-Ornithine + 2-Oxoglutarate <=> L-Glutamate 5-semialdehyde + L-Glutamate (R00667, EC 2.6.1.13). Catalysed by ornithine--oxo-acid transaminase: rocD (JQS30_10300).
(2) L-Glutamate 5-semialdehyde <=> (S)-1-Pyrroline-5-carboxylate. L-Glutamate 5-semialdehyde <=> (S)-1-Pyrroline-5-carboxylate + H2O (R03314). Non-enzymatic.
(3) (S)-1-Pyrroline-5-carboxylate <=> L-Proline. L-Proline + NAD+ <=> (S)-1-Pyrroline-5-carboxylate + NADH + H+ (R01248, EC 1.5.1.2). Catalysed by pyrroline-5-carboxylate reductase: proC (JQS30_07300), JQS30_13140. Alternatively: L-Proline + NADP+ <=> (S)-1-Pyrroline-5-carboxylate + NADPH + H+ (R01251, EC 1.5.1.2). Catalysed by pyrroline-5-carboxylate reductase: proC, JQS30_13140.
(4) L-Proline <=> (S)-1-Pyrroline-5-carboxylate. L-Proline + Quinone <=> (S)-1-Pyrroline-5-carboxylate + Hydroquinone (R01253, EC 1.5.5.2). Catalysed by proline dehydrogenase: JQS30_02440.

Propanoyl-CoA metabolism, propanoyl-CoA => succinyl-CoA (module M00741, complete in this genome):
(1) Propanoyl-CoA <=> (S)-Methylmalonyl-CoA. ATP + Propanoyl-CoA + HCO3- <=> ADP + Orthophosphate + (S)-Methylmalonyl-CoA (R01859, EC 6.4.1.3). Catalysed by acetyl-CoA/propionyl-CoA/long-chain acyl-CoA carboxylase, biotin carboxylase, biotin carboxyl carrier protein: JQS30_14735; acetyl-CoA/propionyl-CoA carboxylase carboxyl transferase subunit: JQS30_10390; propionyl-CoA/long-chain acyl-CoA carboxylase carboxyl transferase subunit: JQS30_03095.
(2) (S)-Methylmalonyl-CoA <=> (R)-Methylmalonyl-CoA. (R)-Methylmalonyl-CoA <=> (S)-Methylmalonyl-CoA (R02765, EC 5.1.99.1). Catalysed by methylmalonyl-CoA/ethylmalonyl-CoA epimerase: mce (JQS30_03405).
(3) (R)-Methylmalonyl-CoA <=> Succinyl-CoA (R00833, EC 5.4.99.2). Catalysed by methylmalonyl-CoA mutase, N-terminal domain: JQS30_02250; methylmalonyl-CoA mutase, C-terminal domain: JQS30_13600.

Betaine biosynthesis, choline => betaine (module M00555, complete in this genome):
(1) Choline <=> Betaine aldehyde. Choline + Acceptor <=> Betaine aldehyde + Reduced acceptor (R01025, EC 1.1.99.1). Catalysed by choline dehydrogenase: betA (JQS30_00290).
(2) Betaine aldehyde <=> Betaine. Betaine aldehyde + NAD+ + H2O <=> Betaine + NADH + 2 H+ (R02565, EC 1.2.1.8). Catalysed by betaine-aldehyde dehydrogenase: JQS30_00295, JQS30_06055. Alternatively: Betaine aldehyde + NADP+ + H2O <=> Betaine + NADPH + 2 H+ (R02566, EC 1.2.1.8). Catalysed by betaine-aldehyde dehydrogenase: JQS30_00295, JQS30_06055.

Pyruvate oxidation, pyruvate => acetyl-CoA (module M00307, complete in this genome):
(1) Pyruvate + Thiamin diphosphate => 2-(alpha-Hydroxyethyl)thiamine diphosphate. Pyruvate + Thiamin diphosphate <=> 2-(alpha-Hydroxyethyl)thiamine diphosphate + CO2 (R00014, EC 1.2.4.1, 2.2.1.6). Catalysed by pyruvate dehydrogenase E1 component: aceE (JQS30_10355); acetolactate synthase I/II/III large subunit: JQS30_05740; acetolactate synthase I/III small subunit: ilvN.
(2) 2-(alpha-Hydroxyethyl)thiamine diphosphate + Enzyme N6-(lipoyl)lysine <=> [Dihydrolipoyllysine-residue acetyltransferase] S-acetyldihydrolipoyllysine + Thiamin diphosphate (R03270, EC 1.2.4.1). Catalysed by pyruvate dehydrogenase E1 component: aceE.
(3) [Dihydrolipoyllysine-residue acetyltransferase] S-acetyldihydrolipoyllysine => Acetyl-CoA + Enzyme N6-(dihydrolipoyl)lysine. Acetyl-CoA + Enzyme N6-(dihydrolipoyl)lysine <=> CoA + [Dihydrolipoyllysine-residue acetyltransferase] S-acetyldihydrolipoyllysine (R02569, EC 2.3.1.12). Catalysed by pyruvate dehydrogenase E2 component (dihydrolipoyllysine-residue acetyltransferase): sucB (JQS30_05430).
* Alternative to steps 1-3: Pyruvate <=> Acetyl-CoA. Pyruvate + CoA + NAD+ <=> Acetyl-CoA + CO2 + NADH + H+ (R00209, EC 1.2.1.104). Catalysed by pyruvate dehydrogenase E1 component: aceE; dihydrolipoyl dehydrogenase: lpdA; pyruvate dehydrogenase E2 component (dihydrolipoyllysine-residue acetyltransferase): sucB. Alternatively: 2 Reduced ferredoxin + Acetyl-CoA + CO2 + 2 H+ <=> 2 Oxidized ferredoxin + Pyruvate + CoA (R01196, EC 1.2.7.11). Catalysed by 2-oxoglutarate/2-oxoacid ferredoxin oxidoreductase subunit alpha: JQS30_02745; 2-oxoglutarate/2-oxoacid ferredoxin oxidoreductase subunit beta: JQS30_02740.
(4) Enzyme N6-(dihydrolipoyl)lysine <=> Enzyme N6-(lipoyl)lysine. Reaction R07618 (lpdA), as in step 6 of module M00009.

Phosphatidylethanolamine (PE) biosynthesis, PA => PS => PE (module M00093, complete in this genome):
(1) Phosphatidate <=> CDP-diacylglycerol. CTP + Phosphatidate <=> Diphosphate + CDP-diacylglycerol (R01799, EC 2.7.7.41). Catalysed by phosphatidate cytidylyltransferase: JQS30_04740.
(2) CDP-diacylglycerol <=> Phosphatidylserine. CDP-diacylglycerol + L-Serine <=> CMP + Phosphatidylserine (R01800, EC 2.7.8.8). Catalysed by CDP-diacylglycerol---serine O-phosphatidyltransferase: JQS30_13400.
(3) Phosphatidylserine <=> Phosphatidylethanolamine. Phosphatidylserine <=> Phosphatidylethanolamine + CO2 (R02055, EC 4.1.1.65). Catalysed by phosphatidylserine decarboxylase: JQS30_13395.

GDP-Man biosynthesis, Fru-6P => GDP-Man (module M01000, complete in this genome):
(1) D-Fructose 6-phosphate <=> D-Mannose 6-phosphate. D-Mannose 6-phosphate <=> D-Fructose 6-phosphate (R00772, EC 5.3.1.8). Catalysed by mannose-6-phosphate isomerase: manA (JQS30_02930); glucose/mannose-6-phosphate isomerase: JQS30_02935.
(2) D-Mannose 6-phosphate <=> D-Mannose 1-phosphate (R01818, EC 5.4.2.8). Catalysed by phosphomannomutase: JQS30_02240, JQS30_02945.
(3) D-Mannose 1-phosphate <=> GDP-mannose. GTP + D-Mannose 1-phosphate <=> Diphosphate + GDP-mannose (R00885, EC 2.7.7.13). Catalysed by mannose-1-phosphate guanylyltransferase: JQS30_02970.

Cysteine biosynthesis, serine => cysteine (module M00021, complete in this genome):
(1) L-Serine <=> O-Acetyl-L-serine. L-Serine + Acetyl-CoA <=> O-Acetyl-L-serine + CoA (R00586, EC 2.3.1.30). Catalysed by serine O-acetyltransferase: JQS30_13915.
(2) O-Acetyl-L-serine + Hydrogen sulfide <=> L-Cysteine. O-Acetyl-L-serine + Hydrogen sulfide <=> L-Cysteine + Acetate (R00897, EC 2.5.1.47). Catalysed by cysteine synthase: JQS30_03960, JQS30_13910.

Phosphate acetyltransferase-acetate kinase pathway, acetyl-CoA => acetate (module M00579, complete in this genome):
(1) Acetyl-CoA <=> Acetyl phosphate. Acetyl-CoA + Orthophosphate <=> CoA + Acetyl phosphate (R00230, EC 2.3.1.8). Catalysed by phosphate acetyltransferase: pta (JQS30_09570).
(2) Acetyl phosphate <=> Acetate. ATP + Acetate <=> ADP + Acetyl phosphate (R00315, EC 2.7.2.1). Catalysed by acetate kinase: JQS30_09565.

beta-Oxidation (module M00087, partly present):
(1) Palmitoyl-CoA <=> trans-Hexadec-2-enoyl-CoA. Palmitoyl-CoA + FAD <=> trans-Hexadec-2-enoyl-CoA + FADH2 (R01279, EC 1.3.3.6, 1.3.8.7). Catalysed by acyl-CoA oxidase: JQS30_06230; acyl-CoA dehydrogenase: JQS30_08345.
(2) trans-Hexadec-2-enoyl-CoA <=> (S)-3-Hydroxyhexadecanoyl-CoA. (S)-3-Hydroxyhexadecanoyl-CoA <=> trans-Hexadec-2-enoyl-CoA + H2O (R04738, EC 4.2.1.17). Catalysed by enoyl-CoA hydratase: JQS30_01470.
(3) (S)-3-Hydroxyhexadecanoyl-CoA <=> 3-Oxopalmitoyl-CoA. Reaction R04737. No gene is listed for this step.
(4) 3-Oxopalmitoyl-CoA <=> Tetradecanoyl-CoA + Acetyl-CoA. Tetradecanoyl-CoA + Acetyl-CoA <=> CoA + 3-Oxopalmitoyl-CoA (R03991, EC 2.3.1.16). Catalysed by acetyl-CoA acyltransferase: JQS30_00165, JQS30_05700.
(5) Tetradecanoyl-CoA <=> trans-Tetradec-2-enoyl-CoA. Tetradecanoyl-CoA + FAD <=> trans-Tetradec-2-enoyl-CoA + FADH2 (R03990, EC 1.3.3.6, 1.3.8.7). Catalysed by acyl-CoA oxidase: JQS30_06230; acyl-CoA dehydrogenase: JQS30_08345.
(6) trans-Tetradec-2-enoyl-CoA <=> (S)-3-Hydroxytetradecanoyl-CoA. (S)-3-Hydroxytetradecanoyl-CoA <=> trans-Tetradec-2-enoyl-CoA + H2O (R04740, EC 4.2.1.17). Catalysed by enoyl-CoA hydratase: JQS30_01470.
(7) (S)-3-Hydroxytetradecanoyl-CoA <=> 3-Oxotetradecanoyl-CoA. Reaction R04739. No gene is listed for this step.
(8) 3-Oxotetradecanoyl-CoA <=> Lauroyl-CoA + Acetyl-CoA. Lauroyl-CoA + Acetyl-CoA <=> CoA + 3-Oxotetradecanoyl-CoA (R03858, EC 2.3.1.16). Catalysed by acetyl-CoA acyltransferase: JQS30_00165, JQS30_05700.
(9) Lauroyl-CoA <=> 2-trans-Dodecenoyl-CoA. Lauroyl-CoA + FAD <=> 2-trans-Dodecenoyl-CoA + FADH2 (R03857, EC 1.3.3.6, 1.3.8.7). Catalysed by acyl-CoA oxidase: JQS30_06230; acyl-CoA dehydrogenase: JQS30_08345.
(10) 2-trans-Dodecenoyl-CoA <=> (S)-3-Hydroxydodecanoyl-CoA. (S)-3-Hydroxydodecanoyl-CoA <=> 2-trans-Dodecenoyl-CoA + H2O (R04170, EC 4.2.1.17). Catalysed by enoyl-CoA hydratase: JQS30_01470.
(11) (S)-3-Hydroxydodecanoyl-CoA <=> 3-Oxododecanoyl-CoA. Reaction R04741. No gene is listed for this step.
(12) 3-Oxododecanoyl-CoA <=> Decanoyl-CoA + Acetyl-CoA. Decanoyl-CoA + Acetyl-CoA <=> CoA + 3-Oxododecanoyl-CoA (R04742, EC 2.3.1.16). Catalysed by acetyl-CoA acyltransferase: JQS30_00165, JQS30_05700.
(13) Decanoyl-CoA <=> trans-Dec-2-enoyl-CoA. Decanoyl-CoA + FAD <=> trans-Dec-2-enoyl-CoA + FADH2 (R04754, EC 1.3.3.6, 1.3.8.7). Catalysed by acyl-CoA oxidase: JQS30_06230; acyl-CoA dehydrogenase: JQS30_08345.
(14) trans-Dec-2-enoyl-CoA <=> (S)-Hydroxydecanoyl-CoA. (S)-Hydroxydecanoyl-CoA <=> trans-Dec-2-enoyl-CoA + H2O (R04744, EC 4.2.1.17). Catalysed by enoyl-CoA hydratase: JQS30_01470.
(15) (S)-Hydroxydecanoyl-CoA <=> 3-Oxodecanoyl-CoA. Reaction R04743. No gene is listed for this step.
(16) 3-Oxodecanoyl-CoA <=> Octanoyl-CoA + Acetyl-CoA. Octanoyl-CoA + Acetyl-CoA <=> CoA + 3-Oxodecanoyl-CoA (R03778, EC 2.3.1.16). Catalysed by acetyl-CoA acyltransferase: JQS30_00165, JQS30_05700.
(17) Octanoyl-CoA <=> trans-Oct-2-enoyl-CoA. Octanoyl-CoA + FAD <=> trans-Oct-2-enoyl-CoA + FADH2 (R03777, EC 1.3.3.6, 1.3.8.7). Catalysed by acyl-CoA oxidase: JQS30_06230; acyl-CoA dehydrogenase: JQS30_08345.
(18) trans-Oct-2-enoyl-CoA <=> (S)-3-Hydroxyoctanoyl-CoA. (S)-3-Hydroxyoctanoyl-CoA <=> trans-Oct-2-enoyl-CoA + H2O (R04746, EC 4.2.1.17). Catalysed by enoyl-CoA hydratase: JQS30_01470.
(19) (S)-3-Hydroxyoctanoyl-CoA <=> 3-Oxooctanoyl-CoA. Reaction R04745. No gene is listed for this step.
(20) 3-Oxooctanoyl-CoA <=> Hexanoyl-CoA + Acetyl-CoA. Hexanoyl-CoA + Acetyl-CoA <=> CoA + 3-Oxooctanoyl-CoA (R04747, EC 2.3.1.16). Catalysed by acetyl-CoA acyltransferase: JQS30_00165, JQS30_05700.
(21) Hexanoyl-CoA <=> trans-Hex-2-enoyl-CoA. Hexanoyl-CoA + FAD <=> trans-Hex-2-enoyl-CoA + FADH2 (R04751, EC 1.3.3.6, 1.3.8.7). Catalysed by acyl-CoA oxidase: JQS30_06230; acyl-CoA dehydrogenase: JQS30_08345.
(22) trans-Hex-2-enoyl-CoA <=> (S)-Hydroxyhexanoyl-CoA. (S)-Hydroxyhexanoyl-CoA <=> trans-Hex-2-enoyl-CoA + H2O (R04749, EC 4.2.1.17). Catalysed by enoyl-CoA hydratase: JQS30_01470.
(23) (S)-Hydroxyhexanoyl-CoA <=> 3-Oxohexanoyl-CoA. Reaction R04748. No gene is listed for this step.
(24) 3-Oxohexanoyl-CoA <=> Butanoyl-CoA + Acetyl-CoA. Acetyl-CoA + Butanoyl-CoA <=> CoA + 3-Oxohexanoyl-CoA (R01177, EC 2.3.1.16, 2.3.1.9). Catalysed by acetyl-CoA C-acetyltransferase: JQS30_03410; acetyl-CoA acyltransferase: JQS30_00165, JQS30_05700.
(25) Butanoyl-CoA <=> Crotonoyl-CoA. Butanoyl-CoA + FAD <=> FADH2 + Crotonoyl-CoA (R01175, EC 1.3.3.6, 1.3.8.7). Catalysed by acyl-CoA oxidase: JQS30_06230; acyl-CoA dehydrogenase: JQS30_08345.
(26) Crotonoyl-CoA <=> (S)-3-Hydroxybutanoyl-CoA. (S)-3-Hydroxybutanoyl-CoA <=> Crotonoyl-CoA + H2O (R03026, EC 4.2.1.17). Catalysed by enoyl-CoA hydratase: JQS30_01470.
(27) (S)-3-Hydroxybutanoyl-CoA <=> Acetoacetyl-CoA. Reaction R01975. No gene is listed for this step.
(28) Acetoacetyl-CoA <=> Acetyl-CoA. 2 Acetyl-CoA <=> CoA + Acetoacetyl-CoA (R00238, EC 2.3.1.16, 2.3.1.9). Catalysed by acetyl-CoA C-acetyltransferase: JQS30_03410; acetyl-CoA acyltransferase: JQS30_00165, JQS30_05700.

Reductive citrate cycle (Arnon-Buchanan cycle) (module M00173, partly present):
(1) Acetyl-CoA <=> Pyruvate. Reaction R01196 (JQS30_02745, JQS30_02740), as in the alternative to steps 1-3 of module M00307.
(2) Pyruvate <=> Phosphoenolpyruvate. ATP + Pyruvate + Orthophosphate <=> AMP + Phosphoenolpyruvate + Diphosphate (R00206, EC 2.7.9.1). Catalysed by pyruvate, orthophosphate dikinase: JQS30_05190.
(3) Phosphoenolpyruvate <=> Oxaloacetate. Orthophosphate + Oxaloacetate <=> H2O + Phosphoenolpyruvate + CO2 (R00345, EC 4.1.1.31). Catalysed by phosphoenolpyruvate carboxylase: ppc (JQS30_12490).
(4) Oxaloacetate <=> (S)-Malate. Reaction R00342 (mdh), as in step 10 of module M00009.
(5) (S)-Malate <=> Fumarate. Reaction R01082 (JQS30_16420), as in step 9 of module M00009.
(6) Fumarate <=> Succinate. Reaction R02164 (JQS30_08025, JQS30_12620, JQS30_08020, JQS30_12625, JQS30_08030), as in step 8 of module M00009.
(7) Succinate <=> Succinyl-CoA. Reaction R00405 (sucD, sucC), as in step 7 of module M00009.
(8) Succinyl-CoA <=> 2-Oxoglutarate. Reaction R01197 (JQS30_02745, JQS30_02740), as in the alternative to steps 4-5 of module M00009.
(9) 2-Oxoglutarate <=> Isocitrate. Reaction R00267 (JQS30_15205), as in step 3 of module M00009.
